Cardiolipin Biosynthesis CL(14:0/15:1(11Z)/16:1(11Z)/27:1(9Z)) (SMP0007980, PW008838)

Organism: Saccharomyces cerevisiae
Category: Metabolite Pathway / Metabolic

Summary
The biosynthesis of cardiolipin (CL) begins in the endoplasmic reticulum. Glycerone phosphate interacts with an NADPH resulting in the release of NADP and glycerol 3-phosphate. Glycerol 3-phosphate reacts with glycerol-3-phosphate O-acyltransferase resulting in the release of 1-acyl-sn-glycerol 3-phosphate (lysophosphatidic acid or LysoPA). The resulting compound reacts with an acyl-CoA via lysophosphatidate acyltransferase, resulting in the release of a phosphatidic acid (PA or 1,2-diacyl-sn-glycerol 3-phosphate). Phosphatidic acid is transported to the mitochondrial outer membrane. Once in, it gets transported into the mitochondrial inner membrane. The phosphatidic acid reacts with cytidine triphosphate through a phosphatidate cytidyltransferase resulting in the release of a CDP-diacylglycerol (CDP-DG). The resulting compound reacts with a glycerol 3-phosphate through a CDP-diacylglycerol-glycerol-3-phosphate 3-phosphatidyltransferase resulting in the release of cytidine monophosphate and phosphatidylglycerophosphate (PGP). PGP reacts with phosphatidylglycerophosphatase GEP4 resulting in the release of phosphatidylglycerol (PG). PG reacts with a CDP-DG through a cardiolipin synthase resulting in the release of CL and cytidine monophosphate. Cardiolipin remodelling begins with the removal of an acyl chain to form 1-monolysocardiolipin (1-MLCL) via the lipase Cld1p. This is followed by the enzyme Taz1p transferring an acyl chain from a phospholipid (e.g. phosphatidylcholine) to reform cardiolipin.

Steps
1. Hydrogen Ion + Glycerone phosphate + NADPH => NADP + Glycerol 3-phosphate
2. (2E)-Hexadecenoyl-CoA + Glycerol 3-phosphate => Coenzyme A + 1-palmitoylglycerol 3-phosphate; catalyst: Glycerol-3-phosphate O-acyltransferase (GPT2, SCT1)
3. Palmityl-CoA + 1-palmitoylglycerol 3-phosphate => Coenzyme A + PA(14:0/15:1(11Z)); catalyst: oleoyl-CoA: lysophosphatidate acyltransferase (LOA1, ALE1, TGL4, SLC1, TGL5)
4. Transport: PA(14:0/15:1(11Z)) [Mitochondrial Outer Membrane] => PA(14:0/15:1(11Z)) [Inner Membrane]; transporter: Ups1/Mdm35p heterodimer (UPS1, MDM35)
5. Transport: PA(14:0/15:1(11Z)) [Endoplasmic Reticulum] => PA(14:0/15:1(11Z)) [Mitochondrial Outer Membrane]; transporter: ERMES COMPLEX (MMM1, MDM12, MDM10, MDM34)
6. Cytidine triphosphate + PA(14:0/15:1(11Z)) + Hydrogen Ion => CDP-DG(14:0/15:1(11Z)) + Pyrophosphate; catalyst: Phosphatidate cytidylyltransferase (CDS1, TAM41); EC 2.7.7.41
7. CDP-DG(14:0/15:1(11Z)) + Glycerol 3-phosphate => Cytidine monophosphate + PGP(16:0/16:0) + Hydrogen Ion; catalyst: CDP-diacylglycerol--glycerol-3-phosphate 3-phosphatidyltransferase (PGS1); EC 2.7.8.5
8. Water + PGP(16:0/16:0) => PG(16:0/16:0) + Phosphate; catalyst: Phosphatidylglycerophosphatase GEP4, mitochondrial (GEP4); EC 3.1.3.27
9. PG(16:0/16:0) + CDP-DG(16:1(11Z)/27:1(9Z)) => Cytidine monophosphate + Hydrogen Ion + CL(14:0/15:1(11Z)/16:1(11Z)/27:1(9Z)); catalyst: Cardiolipin synthase (CMP-forming) (CRD1); EC 2.7.8.41
10. CL(14:0/15:1(11Z)/16:1(11Z)/27:1(9Z)) => CL(14:0/15:1(11Z)/16:1(11Z)/27:1(9Z)) (the change is not specified)
11. CL(14:0/15:1(11Z)/16:1(11Z)/27:1(9Z)) => 1-MLCL(0:0/16:0/16:0/16:0); catalyst: lipase Cldp1 (CENPK1137D_3078)
12. 1-MLCL(0:0/16:0/16:0/16:0) => 2-MLCL(16:0/16:0/16:0/0:0)
13. 2-MLCL(16:0/16:0/16:0/0:0) => 2-MLCL(16:0/16:0/16:0/0:0) (the change is not specified)
14. 2-MLCL(16:0/16:0/16:0/0:0) => CL(14:0/15:1(11Z)/16:1(11Z)/27:1(9Z)); catalyst: transacylase Taz1p (CENPK1137D_1833)

Proteins
Glycerol-3-phosphate O-acyltransferase 2 (GPT2, P36148); Glycerol-3-phosphate O-acyltransferase 1 (SCT1, P32784); acyl-CoA:lyso-phospholipid acyltransferase (ALE1, Q08548); Probable 1-acyl-sn-glycerol-3-phosphate acyltransferase (SLC1, P33333); Lipase 4 (TGL4, P36165); Lysophosphatidic acid:oleoyl-CoA acyltransferase 1 (LOA1, Q06508); Lipase 5 (TGL5, Q12043); CDP-diacylglycerol--glycerol-3-phosphate 3-phosphatidyltransferase (PGS1, P25578); Phosphatidate cytidylyltransferase, mitochondrial (TAM41, P53230); Phosphatidylglycerophosphatase GEP4, mitochondrial (GEP4, P38812); Protein UPS1, mitochondrial (UPS1, Q05776); Mitochondrial distribution and morphology protein 34 (MDM34, P53083); Phosphatidate cytidylyltransferase (CDS1, P38221); Mitochondrial distribution and morphology protein 35 (MDM35, O60200); Maintenance of mitochondrial morphology protein 1 (MMM1, P41800); Mitochondrial distribution and morphology protein 10 (MDM10, P18409); Mitochondrial distribution and morphology protein 12 (MDM12, Q92328); Cardiolipin synthase (CMP-forming) (CRD1, Q07560); lipase Cldp1 (CENPK1137D_3078, N1P9W4); transacylase Taz1p (CENPK1137D_1833, N1NWI7)

Metabolites
(2E)-Hexadecenoyl-CoA; 1-MLCL(0:0/16:0/16:0/16:0); 1-palmitoylglycerol 3-phosphate; 2-MLCL(16:0/16:0/16:0/0:0); CDP-DG(14:0/15:1(11Z)); CDP-DG(16:1(11Z)/27:1(9Z)); CL(14:0/15:1(11Z)/16:1(11Z)/27:1(9Z)); Coenzyme A; Cytidine monophosphate; Cytidine triphosphate; Glycerol 3-phosphate; Glycerone phosphate; Hydrogen Ion; NADP; NADPH; PA(14:0/15:1(11Z)); PG(16:0/16:0); PGP(16:0/16:0); Palmityl-CoA; Phosphate; Pyrophosphate; Water

References
PMID 8196651, PMID 7961476, PMID 15210723, PMID 7476212, PMID 8789261, PMID 9169874, PMID 11544256, PMID 8196765, PMID 24374639, PMID 7608137, PMID 1332308, PMID 8972579, PMID 8203164